Purine catabolism in [Clostridium] nexile DSM 1787
Subsystem of Clostridium nexile DSM 1787 (cgj-tang/MAMBO_MCMC_run), a genome-scale metabolic model of [Clostridium] nexile DSM 1787. It holds 4 reactions and 1 gene.
The model file names no subsystems; reactions are grouped by the subsystem or pathway that their identifiers have in BiGG, VMH, KEGG or MetaCyc, so a group may be only a fragment of its pathway.

1. 5aizc decarboxylase (5AIZCDC), EC 4.1.1.21
   5-amino-1-(5-phospho-D-ribosyl)imidazole-4-carboxylate + proton -> 5-amino-1-(5-phospho-D-ribosyl)imidazole + carbon dioxide  (cytosol)
   Genes: 0000000.0.peg.2498

2. R06605 (unclear reaction, KEGG) (ALLTNRS)
   5-Hydroxy-2-oxo-4-ureido-2,5-dihydro-1H-imidazole-5-carboxylate + proton -> (R)-Allantoin + carbon dioxide  (cytosol)

3. 2-oxo-4-hydroxy-4-carboxy-5-ureidoimidazoline decarboxylase (ALLTNS), EC 4.1.1.97
   5-Hydroxy-2-oxo-4-ureido-2,5-dihydro-1H-imidazole-5-carboxylate + proton -> Allantoin + carbon dioxide  (cytosol)

4. RE3352 (RE3352C), EC 1.1.1.184
   5-Hydroxyisourate + Water <-> Allantoin + carbon dioxide  (cytosol)